Model Exported from COBRA Toolbox (emilpaulitz/PCM): Glyoxylate and dicarboxylate metabolism
Organism: Arabidopsis thaliana
9 reactions and 12 genes.

1. Acetate:CoA ligase (AMP-forming), EC 6.2.1.1
   Adenosine 5-triphosphate + CoA + Acetate → Diphosphate, Pyrophosphate + Adenosine 5-monophosphate + [FA0705] CoA 2:0 [Acetyl coenzyme A]  (chloroplast)
   Genes: LOC100827025 or lcl_NC_016133.3_prot_XP_003575051.1_6170 or lcl_NC_016135.3_prot_XP_003579666.1_923
   Rhea 23176, 23177; KEGG R00235; MetaNetX MNXR190571

2. acetyl-CoA:oxaloacetate C-acetyltransferase (thioester-hydrolysing), EC 2.3.3.1, 2.3.3.3, 2.3.3.5, 2.3.3.16
   H2O, water + [FA0705] CoA 2:0 [Acetyl coenzyme A] + Oxaloacetate → CoA + H+, proton + Citrate  (chloroplast)
   Genes: lcl_NC_016133.3_prot_XP_003571200.1_998
   Rhea 16845, 16846; KEGG R00351; MetaNetX MNXR190844

3. L-glutamate:ferredoxin oxidoreductase (transaminating), EC 1.4.7.1
   alpha-Ketoglutarate, 2-Oxoglutarate + Glutamine + 2 H+, proton + 2 Reduced ferredoxin → 2 Glutamate + 2 Oxidized ferredoxin  (chloroplast)
   Genes: LOC100844360
   KEGG R00021; MetaNetX MNXR100245

4. citrate hydro-lyase (cis-aconitate-forming), EC 4.2.1.3
   Citrate ⇌ H2O, water + cis-Aconitate  (chloroplast)
   Genes: lcl_NC_016133.3_prot_XP_003573387.2_2102
   Rhea 10228, 10229; KEGG R01325; MetaNetX MNXR154367

5. isocitrate hydro-lyase (cis-aconitate-forming), EC 4.2.1.3
   Isocitrate ⇌ H2O, water + cis-Aconitate  (chloroplast)
   Genes: lcl_NC_016133.3_prot_XP_003573387.2_2102
   KEGG R01900; MetaNetX MNXR191427

6. 10-formyltetrahydrofolate amidohydrolase, EC 3.5.1.10
   H2O, water + 10-Formyltetrahydrofolate → Formate + H+, proton + 5,6,7,8-Tetrahydrofolate  (chloroplast)
   Genes: GRMZM2G019437_T03.CDS or GRMZM2G155626_T01.CDS or GRMZM2G019437_T01.CDS or GRMZM2G019437_T02.CDS or GRMZM2G168281_T01.CDS
   Rhea 19833, 19834; KEGG R00944; MetaNetX MNXR191095
   Note: Evidence and GPR from Uniprot or BRENDA

7. D-glycerate:NAD+ 2-oxidoreductase, EC 1.1.1.26, 1.1.1.29, 1.1.1.81
   NADH + Hydroxypyruvate → NAD+ + Glycerate  (chloroplast)
   Rhea 17905, 17906; KEGG R01388; MetaNetX MNXR100325
   Note: Imported from aragem model, gpr from Uniprot

8. hydrogen-peroxide:hydrogen-peroxide oxidoreductase, EC 1.11.1.21, 1.11.1.6
   2 Hydrogen peroxide → 2 H2O, water + O2, oxygen  (chloroplast)
   Rhea 20309, 20310; KEGG R00009; MetaNetX MNXR96455
   Note: Imported from aragem model, gpr from Uniprot

9. D-glycerate:NADP+ 2-oxidoreductase, EC 1.1.1.79, 1.1.1.81
   NADPH + Hydroxypyruvate → NADP+ + Glycerate  (chloroplast)
   Genes: GLYR2 [At1g17650]
   Rhea 18657, 18658; KEGG R01392; MetaNetX MNXR100336
   Note: Imported from aragem model, gpr from Uniprot

Genes: LOC100844360, LOC100827025, lcl_NC_016133.3_prot_XP_003575051.1_6170, lcl_NC_016135.3_prot_XP_003579666.1_923, lcl_NC_016133.3_prot_XP_003571200.1_998, lcl_NC_016133.3_prot_XP_003573387.2_2102, GLYR2, GRMZM2G019437_T03.CDS, GRMZM2G155626_T01.CDS, GRMZM2G019437_T01.CDS, GRMZM2G019437_T02.CDS, GRMZM2G168281_T01.CDS